One subsystem of lane122s000603_bin.3.o (franciscozorrilla/soil_auxo), a genome-scale metabolic model of an organism or community that the file does not name: 35 reactions and 16 genes.
The model file names no subsystems; reactions are grouped by the subsystem or pathway that their identifiers have in BiGG, VMH, KEGG or MetaCyc, so a group may be only a fragment of its pathway.

- Arsenate + 2 Reduced glutathione + 2 H+ → Arsenite + Oxidized glutathione + H2O in the cytosol. Arsenate reductase (EC 1.20.4.1), encoded by k141_272044_flag_1_multi_3_0000_len_3852_2.
- Calcium [cytosol] + Sodium [periplasm] ⇌ Calcium [periplasm] + Sodium [cytosol]. Calcium / sodium antiporter (1:1), no gene assigned.
- Chloride [periplasm] → Chloride [cytosol]. Chloride ion transport in via diffusion (periplasm), no gene assigned.
- Co2+ [cytosol] + H+ [periplasm] → Co2+ [periplasm] + H+ [cytosol]. Cobalt (Co+2) transport out via proton antiport (periplasm), encoded by k141_241806_flag_1_multi_2_0000_len_2977_2.
- Reduced FMN + Isethionic acid + O2 → FMN C17H19N4O9P + Glycolaldehyde + H2O + H+ + Sulfite in the cytosol. FMNH2-dependent monooxygenase (EC 1.14.14.5), encoded by k141_218227_flag_1_multi_1_0000_len_1530_3.
- Reduced FMN + Methanesulfonate + O2 → Formaldehyde + FMN C17H19N4O9P + H2O + H+ + Sulfite in the cytosol. FMNH2-dependent monooxygenase (methanesulfonate) (EC 1.14.14.34, 1.14.14.5), encoded by k141_218227_flag_1_multi_1_0000_len_1530_3.
- Ethanesulfonate + Reduced FMN + O2 → Acetaldehyde + FMN C17H19N4O9P + H2O + H+ + Sulfite in the cytosol. FMNH2-dependent monooxygenase (ethanesulfonate), encoded by k141_218227_flag_1_multi_1_0000_len_1530_3.
- Butanesulfonate + Reduced FMN + O2 → Butanal + FMN C17H19N4O9P + H2O + H+ + Sulfite in the cytosol. FMNH2-dependent monooxygenase (butanesulfonate) (EC 1.14.14.5), encoded by k141_218227_flag_1_multi_1_0000_len_1530_3.
- Reduced FMN + O2 + Sulfoacetate → FMN C17H19N4O9P + Glyoxylate + H2O + H+ + Sulfite in the cytosol. FMNH2-dependent monooxygenase (sulfoacetate), encoded by k141_218227_flag_1_multi_1_0000_len_1530_3.
- ATP [cytosol] + Fe(III)dicitrate [periplasm] + H2O [cytosol] → ADP [cytosol] + 2 Citrate [cytosol] + Iron (Fe3+) [cytosol] + H+ [cytosol] + Phosphate [cytosol]. Iron transport from ferric-dicitrate via ABC system (periplasm), encoded by k141_209107_flag_1_multi_1_0000_len_1755_1.
- ATP [cytosol] + Fe-enterobactin [periplasm] + H2O [cytosol] → ADP [cytosol] + Fe-enterobactin [cytosol] + H+ [cytosol] + Phosphate [cytosol]. Fe-enterobactin transport via ABC system (periplasm) (EC 3.6.3.34), encoded by k141_312973_flag_1_multi_2_0000_len_2029_4.
- FADH2 + 2 Fe-enterobactin → 2 Enterochelin + FAD + 2 Fe2+ + 2 H+ in the cytosol. Fe-enterobactin reduction (Fe(III)-unloading), no gene assigned.
- Enterochelin + UDPglucose → Enterobactin monoglycosylated + H+ + UDP in the cytosol. Glycosyl transferase, no gene assigned.
- Enterobactin monoglycosylated + UDPglucose → H+ + Salmochelin-S4 + UDP in the cytosol. Glycosyl transferase, no gene assigned.
- Fe2+ [cytosol] + H+ [periplasm] → Fe2+ [periplasm] + H+ [cytosol]. Iron (Fe+2) transport out via proton antiport (periplasm), encoded by k141_241806_flag_1_multi_2_0000_len_2977_2.
- ATP [cytosol] + Fe2+ [periplasm] + H2O [cytosol] → ADP [cytosol] + Fe2+ [cytosol] + H+ [cytosol] + Phosphate [cytosol]. Iron (II) transport via ABC system (periplasm), encoded by k141_294132_flag_1_multi_2_0000_len_3077_4.
- Hydrogen sulfide + 2 O2 → 2 H+ + Sulfate in the cytosol. Hydrogen sulfide oxidation, spontaneous (no gene).
- H+ [periplasm] + Mercury charged 2 [cytosol] → H+ [cytosol] + Mercury charged 2 [periplasm]. Mercury (Hg+2) transport out via proton antiport (periplasm), encoded by k141_241806_flag_1_multi_2_0000_len_2977_2.
- ATP [cytosol] + H2O [cytosol] + Molybdate [periplasm] → ADP [cytosol] + H+ [cytosol] + Molybdate [cytosol] + Phosphate [cytosol]. Molybdate transport via ABC system (periplasm) (EC 3.6.3.29), encoded by k141_101793_flag_1_multi_3_0000_len_4085_2 or k141_236675_flag_1_multi_2_0000_len_3742_4.
- H+ [periplasm] + Sodium [cytosol] → H+ [cytosol] + Sodium [periplasm]. Sodium transport out via proton antiport (cytoplasm to periplasm), encoded by k141_67292_flag_1_multi_2_0000_len_3738_4.
- Ammonium [periplasm] ⇌ Ammonium [cytosol]. Ammonia reversible transport (periplasm), spontaneous (no gene).
- H+ [periplasm] + Nickel [cytosol] → H+ [cytosol] + Nickel [periplasm]. Nickle (Ni+2) transport out via proton antiport (periplasm), encoded by k141_241806_flag_1_multi_2_0000_len_2977_2.
- O2 [periplasm] ⇌ O2 [cytosol]. O2 transport via diffusion (periplasm), spontaneous (no gene).
- H+ [periplasm] + Salmochelin-S4 [periplasm] → H+ [cytosol] + Salmochelin-S4 [extracellular space]. Salmochelin S4 transport secretion periplasm, no gene assigned.
- ATP [cytosol] + H2O [cytosol] + Sulfate [periplasm] → ADP [cytosol] + H+ [cytosol] + Phosphate [cytosol] + Sulfate [cytosol]. Sulfate transport via ABC system (periplasm) (EC 3.6.3.25), encoded by k141_101793_flag_1_multi_3_0000_len_4085_2 or k141_236675_flag_1_multi_2_0000_len_3742_4.
- ATP [cytosol] + H2O [cytosol] + Thiosulfate [periplasm] → ADP [cytosol] + H+ [cytosol] + Phosphate [cytosol] + Thiosulfate [cytosol]. Thiosulfate transport via ABC system (periplasm) (EC 3.6.3.25), encoded by k141_101793_flag_1_multi_3_0000_len_4085_2 or k141_236675_flag_1_multi_2_0000_len_3742_4.
- Cadmium [cytosol] + H+ [periplasm] → Cadmium [periplasm] + H+ [cytosol]. Cadmium (Cd+2) transport out via proton antiport (periplasm), encoded by k141_241806_flag_1_multi_2_0000_len_2977_2.
- Cadmium [periplasm] → Cadmium [cytosol]. Cadmium (+2) transport in via permease (no H+), no gene assigned.
- ATP [cytosol] + H2O [cytosol] + Potassium [periplasm] → ADP [cytosol] + H+ [cytosol] + Potassium [cytosol] + Phosphate [cytosol]. Potassium ABC transporter (periplasm) (EC 3.6.3.10, 3.6.3.12), encoded by k141_63462_flag_1_multi_1_0000_len_2063_3 or (k141_63462_flag_1_multi_1_0000_len_2063_3 and k141_63462_flag_1_multi_1_0000_len_2063_4).
- H+ [periplasm] + Potassium [cytosol] → H+ [cytosol] + Potassium [periplasm]. Potassium transport out via proton antiport (periplasm), encoded by k141_346740_flag_1_multi_2_0000_len_3841_3 or k141_67292_flag_1_multi_2_0000_len_3738_4.
- H+ [periplasm] + Potassium [periplasm] → H+ [cytosol] + Potassium [cytosol]. Potassium transport in via proton symport (periplasm), encoded by k141_27100_flag_1_multi_2_0000_len_1966_3 or k141_86955_flag_1_multi_1_0000_len_2761_3.
- H+ [periplasm] + Manganese [cytosol] → H+ [cytosol] + Manganese [periplasm]. Manganese (Mn+2) transport out via proton antiport (periplasm), encoded by k141_241806_flag_1_multi_2_0000_len_2977_2.
- ATP [cytosol] + H2O [cytosol] + Manganese [periplasm] → ADP [cytosol] + H+ [cytosol] + Manganese [cytosol] + Phosphate [cytosol]. Manganese Mn2 transport via ABC system periplasm (EC 3.6.3.35), encoded by k141_154743_flag_1_multi_1_0000_len_1743_2.
- H+ [periplasm] + Zinc [cytosol] → H+ [cytosol] + Zinc [periplasm]. Zinc (Zn+2) transport out via proton antiport (periplasm), encoded by k141_241806_flag_1_multi_2_0000_len_2977_2.
- ATP [cytosol] + H2O [cytosol] + Zinc [periplasm] → ADP [cytosol] + H+ [cytosol] + Phosphate [cytosol] + Zinc [cytosol]. Zinc (Zn+2) transport via ABC system (periplasm) (EC 3.6.3.5), encoded by k141_154743_flag_1_multi_1_0000_len_1743_2 or k141_173613_flag_1_multi_1_0000_len_2322_2.

Subsystem: Inorganic Ion Transport and Metabolism